Pathway: Microbial metabolism in diverse environments - Microbacterium elymi
KEGG pathway mely01120
Organism: Microbacterium elymi (Prokaryotes > Bacteria > Actinomycetota > Microbacterium)
Derived from the reference map by orthology, which does not show that the pathway is active here.
Only part of this genome's gene assignments is listed here.
Class: Pathway map

Pentose phosphate pathway (Pentose phosphate cycle) (module M00004, partly present)
1. beta-D-Glucose 6-phosphate <=> D-Glucono-1,5-lactone 6-phosphate. Reaction R02736 or R10907.
2. D-Glucono-1,5-lactone 6-phosphate <=> 6-Phospho-D-gluconate. Reaction R02035.
3. 6-Phospho-D-gluconate <=> D-Ribulose 5-phosphate. 6-Phospho-D-gluconate + NADP+ <=> D-Ribulose 5-phosphate + CO2 + NADPH + H+ (R01528, EC 1.1.1.44). Catalysed by 6-phosphogluconate dehydrogenase: gnd (L2X98_31730). Alternatively: 6-Phospho-D-gluconate + NAD+ <=> D-Ribulose 5-phosphate + CO2 + NADH + H+ (R10221, EC 1.1.1.343). Catalysed by 6-phosphogluconate dehydrogenase: gnd.
4. D-Ribulose 5-phosphate <=> D-Xylulose 5-phosphate (R01529, EC 5.1.3.1). Catalysed by ribulose-phosphate 3-epimerase: rpe (L2X98_18535).
5. From the product of step 3: D-Ribulose 5-phosphate <=> D-Ribose 5-phosphate. D-Ribose 5-phosphate <=> D-Ribulose 5-phosphate (R01056, EC 5.3.1.6). Catalysed by ribose 5-phosphate isomerase B: L2X98_23230.
6. D-Ribose 5-phosphate + D-Xylulose 5-phosphate <=> Sedoheptulose 7-phosphate + D-Glyceraldehyde 3-phosphate. Sedoheptulose 7-phosphate + D-Glyceraldehyde 3-phosphate <=> D-Ribose 5-phosphate + D-Xylulose 5-phosphate (R01641, EC 2.2.1.1). Catalysed by transketolase: L2X98_20725.
7. Sedoheptulose 7-phosphate + D-Glyceraldehyde 3-phosphate <=> D-Erythrose 4-phosphate + D-Fructose 6-phosphate. Reaction R08575.
8. D-Erythrose 4-phosphate + D-Xylulose 5-phosphate <=> D-Fructose 6-phosphate + D-Glyceraldehyde 3-phosphate. D-Fructose 6-phosphate + D-Glyceraldehyde 3-phosphate <=> D-Erythrose 4-phosphate + D-Xylulose 5-phosphate (R01067, EC 2.2.1.1). Catalysed by transketolase: L2X98_20725.
9. D-Fructose 6-phosphate <=> alpha-D-Glucose 6-phosphate. alpha-D-Glucose 6-phosphate <=> D-Fructose 6-phosphate (R13199, EC 5.3.1.9). Catalysed by glucose-6-phosphate isomerase: pgi (L2X98_30285).
10. alpha-D-Glucose 6-phosphate <=> beta-D-Glucose 6-phosphate (R02739, EC 5.3.1.9). Catalysed by glucose-6-phosphate isomerase: pgi.

Further reactions
* 3-Hydroxypropionyl-CoA <=> Propenoyl-CoA. 3-Hydroxypropionyl-CoA <=> Propenoyl-CoA + H2O (R03045, EC 4.2.1.17). Catalysed by enoyl-CoA hydratase: L2X98_02400.
* Succinate <=> Fumarate. Quinone + Succinate <=> Hydroquinone + Fumarate (R02164, EC 1.3.5.1). Catalysed by succinate dehydrogenase flavoprotein subunit: sdhA (L2X98_17275); succinate dehydrogenase iron-sulfur subunit: L2X98_17280; succinate dehydrogenase cytochrome b subunit: sdhC (L2X98_17265).
* Crotonoyl-CoA <=> (S)-3-Hydroxybutanoyl-CoA. (S)-3-Hydroxybutanoyl-CoA <=> Crotonoyl-CoA + H2O (R03026, EC 4.2.1.17). Catalysed by enoyl-CoA hydratase: L2X98_02400.
* Acetoacetyl-CoA <=> Acetyl-CoA. 2 Acetyl-CoA <=> CoA + Acetoacetyl-CoA (R00238, EC 2.3.1.16, 2.3.1.9). Catalysed by acetyl-CoA C-acetyltransferase: L2X98_18980; acetyl-CoA acyltransferase: L2X98_14785, L2X98_28985.
* Catechol <=> 2-Hydroxymuconate semialdehyde. Catechol + Oxygen <=> 2-Hydroxymuconate semialdehyde (R00816, EC 1.13.11.2). Catalysed by catechol 2,3-dioxygenase: L2X98_23955.
* 4-Methylcatechol <=> 2-Hydroxy-5-methyl-cis,cis-muconic semialdehyde. 4-Methylcatechol + Oxygen <=> 2-Hydroxy-5-methyl-cis,cis-muconic semialdehyde (R05295, EC 1.13.11.2). Catalysed by catechol 2,3-dioxygenase: L2X98_23955.
* Succinate <=> Succinyl-CoA. ATP + Succinate + CoA <=> ADP + Orthophosphate + Succinyl-CoA (R00405, EC 6.2.1.5). Catalysed by succinyl-CoA synthetase alpha subunit: sucD (L2X98_09685); succinyl-CoA synthetase beta subunit: sucC (L2X98_09680).
* Oxaloacetate + Acetyl-CoA <=> Citrate. Citrate + CoA <=> Acetyl-CoA + H2O + Oxaloacetate (R00351, EC 2.3.3.1). Catalysed by citrate synthase: L2X98_19370.
* 3-Phospho-D-glyceroyl phosphate <=> D-Glyceraldehyde 3-phosphate. D-Glyceraldehyde 3-phosphate + Orthophosphate + NAD+ <=> 3-Phospho-D-glyceroyl phosphate + NADH + H+ (R01061, EC 1.2.1.12). Catalysed by glyceraldehyde 3-phosphate dehydrogenase (phosphorylating): gap (L2X98_15925).
* D-Glyceraldehyde 3-phosphate <=> Glycerone phosphate (R01015, EC 5.3.1.1). Catalysed by triosephosphate isomerase (TIM): tpiA (L2X98_15915), L2X98_23225.
* 5-Oxopentanoate <=> Glutarate. 5-Oxopentanoate + NAD+ + H2O <=> Glutarate + NADH + H+ (R02401, EC 1.2.1.20). Catalysed by succinate-semialdehyde dehydrogenase / glutarate-semialdehyde dehydrogenase: L2X98_31345.
* Glutaryl-CoA <=> Crotonoyl-CoA. Glutaryl-CoA + Electron-transferring flavoprotein <=> Crotonoyl-CoA + Reduced electron-transferring flavoprotein + CO2 (R02488, EC 1.3.8.6). Catalysed by glutaryl-CoA dehydrogenase: L2X98_24765.
* Glycine <=> L-Serine. 5,10-Methylenetetrahydrofolate + Glycine + H2O <=> Tetrahydrofolate + L-Serine (R00945, EC 2.1.2.1). Catalysed by glycine hydroxymethyltransferase: L2X98_19540.
* D-Glycerate <=> 2-Phospho-D-glycerate. D-Glycerate + ATP <=> 2-Phospho-D-glycerate + ADP (R08572, EC 2.7.1.165). Catalysed by glycerate 2-kinase: L2X98_29305.
* Phenylacetic acid <=> Phenylacetyl-CoA. ATP + Phenylacetic acid + CoA <=> AMP + Diphosphate + Phenylacetyl-CoA (R02539, EC 6.2.1.30). Catalysed by phenylacetate-CoA ligase: L2X98_31285.
* Phenylacetyl-CoA <=> 2-(1,2-Epoxy-1,2-dihydrophenyl)acetyl-CoA. Phenylacetyl-CoA + Oxygen + NADPH + H+ <=> 2-(1,2-Epoxy-1,2-dihydrophenyl)acetyl-CoA + H2O + NADP+ (R09838, EC 1.14.13.149). Catalysed by ring-1,2-phenylacetyl-CoA epoxidase subunit PaaA: paaA (L2X98_32600); ring-1,2-phenylacetyl-CoA epoxidase subunit PaaB: paaB (L2X98_32605); ring-1,2-phenylacetyl-CoA epoxidase subunit PaaD: paaJ (L2X98_32615).
* 2-(1,2-Epoxy-1,2-dihydrophenyl)acetyl-CoA <=> 2-Oxepin-2(3H)-ylideneacetyl-CoA (R09837, EC 5.3.3.18). Catalysed by 2-(1,2-epoxy-1,2-dihydrophenyl)acetyl-CoA isomerase: L2X98_28805.
* 3-Oxo-5,6-dehydrosuberyl-CoA <=> 5-Carboxy-2-pentenoyl-CoA. 3-Oxo-5,6-dehydrosuberyl-CoA + CoA <=> 5-Carboxy-2-pentenoyl-CoA + Acetyl-CoA (R09839, EC 2.3.1.223). Catalysed by 2-(1,2-epoxy-1,2-dihydrophenyl)acetyl-CoA isomerase: L2X98_28805.
* 5-Carboxy-2-pentenoyl-CoA <=> (3S)-3-Hydroxyadipyl-CoA. 5-Carboxy-2-pentenoyl-CoA + H2O <=> (3S)-3-Hydroxyadipyl-CoA (R06942, EC 4.2.1.17). Catalysed by enoyl-CoA hydratase: L2X98_02400.
* 3-Oxoadipyl-CoA <=> Succinyl-CoA. Succinyl-CoA + Acetyl-CoA <=> CoA + 3-Oxoadipyl-CoA (R00829, EC 2.3.1.16). Catalysed by acetyl-CoA acyltransferase: L2X98_14785, L2X98_28985.
* Acetate <=> Acetyl-CoA. ATP + Acetate + CoA <=> AMP + Diphosphate + Acetyl-CoA (R00235, EC 6.2.1.1). Catalysed by acetyl-CoA synthetase: acs (L2X98_27875), L2X98_33520.
* 10-Formyltetrahydrofolate <=> 5,10-Methenyltetrahydrofolate. 5,10-Methenyltetrahydrofolate + H2O <=> 10-Formyltetrahydrofolate + H+ (R01655, EC 3.5.4.9). Catalysed by methylenetetrahydrofolate dehydrogenase (NADP+) / methenyltetrahydrofolate cyclohydrolase: L2X98_21720.
* 5,10-Methenyltetrahydrofolate <=> 5,10-Methylenetetrahydrofolate. 5,10-Methylenetetrahydrofolate + NADP+ <=> 5,10-Methenyltetrahydrofolate + NADPH (R01220, EC 1.5.1.5). Catalysed by methylenetetrahydrofolate dehydrogenase (NADP+) / methenyltetrahydrofolate cyclohydrolase: L2X98_21720.
* 5,10-Methylenetetrahydrofolate <=> 5-Methyltetrahydrofolate. 5-Methyltetrahydrofolate + NAD+ <=> 5,10-Methylenetetrahydrofolate + NADH + H+ (R07168, EC 1.5.1.54). Catalysed by methylenetetrahydrofolate reductase (NADH): L2X98_24650, L2X98_27415, L2X98_30380, L2X98_33090.
* (2S)-2-Phospholactate <=> (2S)-Lactyl-2-diphospho-5'-guanosine. (2S)-2-Phospholactate + GTP <=> (2S)-Lactyl-2-diphospho-5'-guanosine + Diphosphate (R09397, EC 2.7.7.68). Catalysed by 2-phospho-L-lactate/phosphoenolpyruvate guanylyltransferase: cofC (L2X98_28680).
* (2S)-Lactyl-2-diphospho-5'-guanosine + 7,8-Didemethyl-8-hydroxy-5-deazariboflavin <=> Coenzyme F420-0. 7,8-Didemethyl-8-hydroxy-5-deazariboflavin + (2S)-Lactyl-2-diphospho-5'-guanosine <=> Coenzyme F420-0 + GMP (R09398, EC 2.7.8.28). Catalysed by LPPG:FO 2-phospho-L-lactate transferase: cofD (L2X98_28670).
* (2R)-O-Phospho-3-sulfolactate <=> (2R)-3-Sulfolactate. (2R)-O-Phospho-3-sulfolactate + H2O <=> (2R)-3-Sulfolactate + Orthophosphate (R05789, EC 3.1.3.71). Catalysed by 2-phosphosulfolactate phosphatase: L2X98_22620.
* L-2,4-Diaminobutanoate <=> N(gamma)-Acetyldiaminobutyrate. L-2,4-Diaminobutanoate + Acetyl-CoA <=> N(gamma)-Acetyldiaminobutyrate + CoA (R06978, EC 2.3.1.178). Catalysed by L-2,4-diaminobutyric acid acetyltransferase: ectA (L2X98_18385).
* N(gamma)-Acetyldiaminobutyrate <=> Ectoine. N(gamma)-Acetyldiaminobutyrate <=> H2O + Ectoine (R06979, EC 4.2.1.108). Catalysed by L-ectoine synthase: L2X98_18375.
* 2-Hydroxy-5-carboxymethylmuconate semialdehyde <=> 5-Carboxymethyl-2-hydroxymuconate. 2-Hydroxy-5-carboxymethylmuconate semialdehyde + NAD+ + H2O <=> 5-Carboxymethyl-2-hydroxymuconate + NADH + H+ (R04418, EC 1.2.1.60). Catalysed by 5-carboxymethyl-2-hydroxymuconic-semialdehyde dehydrogenase: hpaE (L2X98_09960).
* L-Ribulose 5-phosphate <=> D-Xylulose 5-phosphate (R05850, EC 5.1.3.4). Catalysed by L-ribulose-5-phosphate 4-epimerase: L2X98_29860.
* D-Galacturonate <=> D-Tagaturonate (R01983, EC 5.3.1.12). Catalysed by glucuronate isomerase: uxaC (L2X98_28095).
* 3-Oxopropanoate <=> Acetyl-CoA. 3-Oxopropanoate + CoA + NAD+ <=> Acetyl-CoA + CO2 + NADH + H+ (R00705, EC 1.2.1.18, 1.2.1.27). Catalysed by malonate-semialdehyde dehydrogenase (acetylating) / methylmalonate-semialdehyde dehydrogenase: L2X98_03030.
* 3-Oxopropanoate <=> Acetyl-CoA. 3-Oxopropanoate + CoA + NADP+ <=> Acetyl-CoA + CO2 + NADPH + H+ (R00706, EC 1.2.1.18). Catalysed by malonate-semialdehyde dehydrogenase (acetylating) / methylmalonate-semialdehyde dehydrogenase: L2X98_03030.
* D-Fructose 6-phosphate <=> D-Fructose 1,6-bisphosphate. ATP + D-Fructose 6-phosphate <=> ADP + D-Fructose 1,6-bisphosphate (R00756, EC 2.7.1.11). Catalysed by 6-phosphofructokinase 2: L2X98_30935; ATP-dependent phosphofructokinase / diphosphate-dependent phosphofructokinase: L2X98_12275.
* Nitrite <=> Nitric oxide. Nitric oxide + H2O + Ferricytochrome c <=> Nitrite + Ferrocytochrome c + H+ (R00783, EC 1.7.2.1). Catalysed by nitrite reductase (NO-forming): L2X98_20920.
* Nitrite <=> Nitric oxide. Nitric oxide + H2O + Oxidized azurin <=> Nitrite + Reduced azurin + H+ (R00785, EC 1.7.2.1). Catalysed by nitrite reductase (NO-forming): L2X98_20920.
* Acetaldehyde <=> Acetate. Acetaldehyde + NAD+ + H2O <=> Acetate + NADH + H+ (R00710, EC 1.2.1.3). Catalysed by aldehyde dehydrogenase (NAD+): L2X98_31165.
* Phosphoenolpyruvate <=> Enolpyruvoyl-2-diphospho-5'-guanosine. Phosphoenolpyruvate + GTP <=> Enolpyruvoyl-2-diphospho-5'-guanosine + Diphosphate (R12646, EC 2.7.7.105). Catalysed by 2-phospho-L-lactate/phosphoenolpyruvate guanylyltransferase: cofC.
* Enolpyruvoyl-2-diphospho-5'-guanosine + 7,8-Didemethyl-8-hydroxy-5-deazariboflavin <=> Dehydro coenzyme F420-0. Enolpyruvoyl-2-diphospho-5'-guanosine + 7,8-Didemethyl-8-hydroxy-5-deazariboflavin <=> GMP + Dehydro coenzyme F420-0 (R12648, EC 2.7.8.28). Catalysed by LPPG:FO 2-phospho-L-lactate transferase: cofD.
* Pyruvate <=> Acetyl-CoA. Pyruvate + CoA + NAD+ <=> Acetyl-CoA + CO2 + NADH + H+ (R00209, EC 1.2.1.104). Catalysed by pyruvate dehydrogenase E1 component subunit alpha: L2X98_22655; pyruvate dehydrogenase E1 component subunit beta: L2X98_22660; dihydrolipoyl dehydrogenase: lpdA (L2X98_16355); pyruvate dehydrogenase E2 component (dihydrolipoyllysine-residue acetyltransferase): L2X98_22670.
* Pyruvate + Succinate semialdehyde <=> 2,4-Dihydroxyhept-2-enedioate. Succinate semialdehyde + Pyruvate <=> 2,4-Dihydroxyhept-2-enedioate (R01647, EC 4.1.2.52). Catalysed by 4-hydroxy-2-oxoheptanedioate aldolase: L2X98_26570.
* Succinate semialdehyde <=> Succinate. Succinate semialdehyde + NAD+ + H2O <=> Succinate + NADH + H+ (R00713, EC 1.2.1.16). Catalysed by succinate-semialdehyde dehydrogenase / glutarate-semialdehyde dehydrogenase: L2X98_31345.
* Succinate semialdehyde <=> Succinate. Succinate semialdehyde + NADP+ + H2O <=> Succinate + NADPH + H+ (R00714, EC 1.2.1.16, 1.2.1.79). Catalysed by succinate-semialdehyde dehydrogenase / glutarate-semialdehyde dehydrogenase: L2X98_31345.
* 2-Oxoglutarate <=> Succinyl-CoA. 2-Oxoglutarate + CoA + NAD+ <=> Succinyl-CoA + CO2 + NADH + H+ (R08549, EC 1.2.1.105). Catalysed by dihydrolipoyl dehydrogenase: lpdA.
* L-Glutamate <=> L-Glutamyl-tRNA(Glu). tRNA(Glu) + L-Glutamate + ATP <=> L-Glutamyl-tRNA(Glu) + Diphosphate + AMP (R05578, EC 6.1.1.17). Catalysed by glutamyl-tRNA synthetase: gltX (L2X98_12970).
* L-Glutamyl-tRNA(Glu) <=> (S)-4-Amino-5-oxopentanoate. L-Glutamyl-tRNA(Glu) + NADPH + H+ <=> (S)-4-Amino-5-oxopentanoate + tRNA(Glu) + NADP+ (R04109, EC 1.2.1.70). Catalysed by glutamyl-tRNA reductase: L2X98_25325.
* 5-Aminolevulinate <=> Porphobilinogen. 2 5-Aminolevulinate <=> Porphobilinogen + 2 H2O (R00036, EC 4.2.1.24). Catalysed by porphobilinogen synthase: hemB (L2X98_25360).
* Hydroxymethylbilane <=> Uroporphyrinogen III. Hydroxymethylbilane <=> Uroporphyrinogen III + H2O (R03165, EC 4.2.1.75). Catalysed by uroporphyrinogen-III synthase: L2X98_28665.
* D-Fructose 6-phosphate <=> D-Fructose 1,6-bisphosphate. Diphosphate + D-Fructose 6-phosphate <=> Orthophosphate + D-Fructose 1,6-bisphosphate (R00764, EC 2.7.1.90). Catalysed by ATP-dependent phosphofructokinase / diphosphate-dependent phosphofructokinase: L2X98_12275.
* L-Serine <=> 5,10-Methylenetetrahydromethanopterin. L-Serine + 5,6,7,8-Tetrahydromethanopterin <=> 5,10-Methylenetetrahydromethanopterin + Glycine + H2O (R09099, EC 2.1.2.1). Catalysed by glycine hydroxymethyltransferase: L2X98_19540.
* 2-Phospho-D-glycerate <=> 3-Phospho-D-glycerate (R01518, EC 5.4.2.11). Catalysed by 2,3-bisphosphoglycerate-dependent phosphoglycerate mutase: L2X98_34180.
* alpha-D-Glucose 6-phosphate <=> beta-D-Fructose 6-phosphate (R02740, EC 5.3.1.9). Catalysed by glucose-6-phosphate isomerase: pgi.
* 3,4-Dihydroxybenzoate <=> 3-Carboxy-cis,cis-muconate. 3,4-Dihydroxybenzoate + Oxygen <=> 3-Carboxy-cis,cis-muconate (R01631, EC 1.13.11.3). Catalysed by protocatechuate 3,4-dioxygenase, alpha subunit: pcaG (L2X98_24425); protocatechuate 3,4-dioxygenase, beta subunit: pcaH (L2X98_24430).
* 2,3-Dihydroxytoluene <=> 2-Hydroxy-6-keto-2,4-heptadienoate. 2,3-Dihydroxytoluene + Oxygen <=> 2-Hydroxy-6-keto-2,4-heptadienoate (R04089, EC 1.13.11.2). Catalysed by catechol 2,3-dioxygenase: L2X98_23955.
* L-2,4-Diaminobutanoate <=> 1,3-Diaminopropane. L-2,4-Diaminobutanoate <=> 1,3-Diaminopropane + CO2 (R07650, EC 4.1.1.86). Catalysed by L-2,4-diaminobutyrate decarboxylase: L2X98_29685.
* 2-Oxohept-3-enedioate <=> 2,4-Dihydroxyhept-2-enedioate. 2-Oxohept-3-enedioate + H2O <=> 2,4-Dihydroxyhept-2-enedioate (R04132, EC 4.2.1.-). Catalysed by 2-oxo-hept-3-ene-1,7-dioate hydratase: hpaH (L2X98_21695).
* 3-Oxopimeloyl-CoA <=> Glutaryl-CoA. 3-Oxopimeloyl-CoA + CoA <=> Glutaryl-CoA + Acetyl-CoA (R05586, EC 2.3.1.16). Catalysed by acetyl-CoA acyltransferase: L2X98_14785, L2X98_28985.
* Acrylic acid <=> Acrylamide. Acrylic acid + Ammonia <=> Acrylamide + H2O (R05551, EC 3.5.1.4). Catalysed by amidase: L2X98_31385, L2X98_31625.
* 3-Oxoadipate <=> 3-Oxoadipyl-CoA. Succinyl-CoA + 3-Oxoadipate <=> Succinate + 3-Oxoadipyl-CoA (R02990, EC 2.8.3.6). Catalysed by 3-oxoadipate CoA-transferase, alpha subunit: L2X98_24280; 3-oxoadipate CoA-transferase, beta subunit: L2X98_24275.
* O-Phospho-L-serine <=> L-Serine. O-Phospho-L-serine + H2O <=> L-Serine + Orthophosphate (R00582, EC 3.1.3.3). Catalysed by phosphoserine phosphatase: L2X98_14920.
* Ethanol <=> Acetaldehyde. Ethanol + NAD+ <=> Acetaldehyde + NADH + H+ (R00754, EC 1.1.1.1). Catalysed by alcohol dehydrogenase, propanol-preferring: L2X98_30940.
* beta-D-Glucose <=> D-Glucono-1,5-lactone. beta-D-Glucose + NAD+ <=> D-Glucono-1,5-lactone + NADH + H+ (R01520, EC 1.1.1.47). Catalysed by glucose 1-dehydrogenase: L2X98_32390.
* beta-D-Glucose <=> D-Glucono-1,5-lactone. beta-D-Glucose + NADP+ <=> D-Glucono-1,5-lactone + NADPH + H+ (R01521, EC 1.1.1.47). Catalysed by glucose 1-dehydrogenase: L2X98_32390.
* beta-D-Glucose <=> beta-D-Glucose 6-phosphate. ATP + beta-D-Glucose <=> ADP + beta-D-Glucose 6-phosphate (R01600, EC 2.7.1.2). Catalysed by glucokinase: L2X98_24985.
* beta-D-Glucose <=> beta-D-Glucose 6-phosphate. Polyphosphate + beta-D-Glucose <=> Polyphosphate + beta-D-Glucose 6-phosphate (R02187, EC 2.7.1.63). Catalysed by polyphosphate glucokinase: L2X98_34980.
* alpha-D-Glucose <=> alpha-D-Glucose 6-phosphate. ATP + alpha-D-Glucose <=> ADP + alpha-D-Glucose 6-phosphate (R01786, EC 2.7.1.2). Catalysed by glucokinase: L2X98_24985.
* alpha-D-Glucose <=> alpha-D-Glucose 6-phosphate. Polyphosphate + alpha-D-Glucose <=> Polyphosphate + alpha-D-Glucose 6-phosphate (R02189, EC 2.7.1.63). Catalysed by polyphosphate glucokinase: L2X98_34980.
* D-Glucose 1-phosphate <=> alpha-D-Glucose 6-phosphate (R00959, EC 5.4.2.2). Catalysed by phosphoglucomutase: pgm (L2X98_01980).
* myo-Inositol <=> 2,4,6/3,5-Pentahydroxycyclohexanone. myo-Inositol + NAD+ <=> 2,4,6/3,5-Pentahydroxycyclohexanone + NADH + H+ (R01183, EC 1.1.1.18). Catalysed by myo-inositol 2-dehydrogenase / D-chiro-inositol 1-dehydrogenase: L2X98_28885.
* 2,4,6/3,5-Pentahydroxycyclohexanone <=> 3D-3,5/4-Trihydroxycyclohexane-1,2-dione. 2,4,6/3,5-Pentahydroxycyclohexanone <=> 3D-3,5/4-Trihydroxycyclohexane-1,2-dione + H2O (R02782, EC 4.2.1.44). Catalysed by inosose dehydratase: L2X98_28895.
* 5-Deoxy-D-glucuronate <=> 2-Deoxy-5-keto-D-gluconic acid (R08503, EC 5.3.1.30). Catalysed by 5-deoxy-glucuronate isomerase: L2X98_28905.
* 2-Deoxy-5-keto-D-gluconic acid <=> 2-Deoxy-5-keto-D-gluconic acid 6-phosphate. 2-Deoxy-5-keto-D-gluconic acid + ATP <=> 2-Deoxy-5-keto-D-gluconic acid 6-phosphate + ADP (R05661, EC 2.7.1.92). Catalysed by 5-dehydro-2-deoxygluconokinase: iolC (L2X98_28865).
* Benzoyl phosphate <=> Benzoate. Benzoyl phosphate + H2O <=> Benzoate + Orthophosphate (R01421, EC 3.6.1.7). Catalysed by acylphosphatase: L2X98_31405.
* Delta4-Dafachronic acid <=> (25S)-3-Oxocholest-4-en-26-oyl-CoA. ATP + Delta4-Dafachronic acid + CoA <=> AMP + Diphosphate + (25S)-3-Oxocholest-4-en-26-oyl-CoA (R10770, EC 6.2.1.42). Catalysed by 3-oxocholest-4-en-26-oate---CoA ligase: L2X98_24755, L2X98_29190.
* (25R)-3-Oxocholest-4-en-26-oate <=> (25R)-3-Oxocholest-4-en-26-oyl-CoA. (25R)-3-Oxocholest-4-en-26-oate + ATP + CoA <=> (25R)-3-Oxocholest-4-en-26-oyl-CoA + AMP + Diphosphate (R13461, EC 6.2.1.42). Catalysed by 3-oxocholest-4-en-26-oate---CoA ligase: L2X98_24755, L2X98_29190.
* D-Glucuronate <=> D-Fructuronate (R01482, EC 5.3.1.12). Catalysed by glucuronate isomerase: uxaC.
* Pyridoxine <=> Pyridoxal. Pyridoxine + NADP+ <=> Pyridoxal + NADPH + H+ (R01708, EC 1.1.1.65). Catalysed by pyridoxine 4-dehydrogenase: L2X98_18315.
* L-Homoserine <=> L-Aspartate 4-semialdehyde. L-Homoserine + NAD+ <=> L-Aspartate 4-semialdehyde + NADH + H+ (R01773, EC 1.1.1.3). Catalysed by homoserine dehydrogenase: L2X98_20580.
* L-Homoserine <=> L-Aspartate 4-semialdehyde. L-Homoserine + NADP+ <=> L-Aspartate 4-semialdehyde + NADPH + H+ (R01775, EC 1.1.1.3). Catalysed by homoserine dehydrogenase: L2X98_20580.
* L-Rhamnulose <=> L-Rhamnulose 1-phosphate. ATP + L-Rhamnulose <=> ADP + L-Rhamnulose 1-phosphate (R03014, EC 2.7.1.5). Catalysed by rhamnulokinase: L2X98_32500.
* 2-Dehydro-3-deoxy-L-rhamnonate <=> 2,4-Diketo-3-deoxy-L-fuconate. 2-Dehydro-3-deoxy-L-rhamnonate + NAD+ <=> 2,4-Diketo-3-deoxy-L-fuconate + NADH + H+ (R11339, EC 1.1.1.401). Catalysed by 2-dehydro-3-deoxy-L-rhamnonate dehydrogenase (NAD+): L2X98_24315.
* D-Mannonate <=> D-Fructuronate. D-Mannonate + NAD+ <=> D-Fructuronate + NADH + H+ (R02454, EC 1.1.1.57). Catalysed by fructuronate reductase: L2X98_28100.
* N-Succinyl-LL-2,6-diaminoheptanedioate <=> LL-2,6-Diaminoheptanedioate. N-Succinyl-LL-2,6-diaminoheptanedioate + H2O <=> Succinate + LL-2,6-Diaminoheptanedioate (R02734, EC 3.5.1.18). Catalysed by succinyl-diaminopimelate desuccinylase: dapE (L2X98_19440).
* LL-2,6-Diaminoheptanedioate <=> meso-2,6-Diaminoheptanedioate (R02735, EC 5.1.1.7). Catalysed by diaminopimelate epimerase: dapF (L2X98_12570).
* meso-2,6-Diaminoheptanedioate <=> L-Lysine. meso-2,6-Diaminoheptanedioate <=> L-Lysine + CO2 (R00451, EC 4.1.1.20). Catalysed by diaminopimelate decarboxylase: lysA (L2X98_20585).
* Vanillate <=> 3,4-Dihydroxybenzoate. Vanillate + Tetrahydrofolate <=> 3,4-Dihydroxybenzoate + 5-Methyltetrahydrofolate (R10136, EC 2.1.1.341). Catalysed by vanillate/3-O-methylgallate O-demethylase: L2X98_21655, L2X98_24855, L2X98_30345, L2X98_30375, L2X98_30535.
* D-Fructose <=> D-Fructose 1-phosphate. Protein N(pi)-phospho-L-histidine + D-Fructose <=> Protein histidine + D-Fructose 1-phosphate (R03232, EC 2.7.1.202). Catalysed by fructose PTS system EIIBC or EIIC component: L2X98_25855.
* 2-Carboxy-2,5-dihydro-5-oxofuran-2-acetate <=> 3-Carboxy-cis,cis-muconate (R03307, EC 5.5.1.2). Catalysed by 3-carboxy-cis,cis-muconate cycloisomerase: L2X98_24420.
* D-Allose 6-phosphate <=> D-Allulose 6-phosphate (R09030, EC 5.3.1.6). Catalysed by ribose 5-phosphate isomerase B: L2X98_23230.
* 7-Methyl-3-oxo-6-octenoyl-CoA <=> 5-Methylhex-4-enoyl-CoA + Acetyl-CoA. 7-Methyl-3-oxo-6-octenoyl-CoA + CoA <=> 5-Methylhex-4-enoyl-CoA + Acetyl-CoA (R08091, EC 2.3.1.16). Catalysed by acetyl-CoA acyltransferase: L2X98_14785, L2X98_28985.
* (2E)-5-Methylhexa-2,4-dienoyl-CoA <=> 3-Hydroxy-5-methylhex-4-enoyl-CoA. (2E)-5-Methylhexa-2,4-dienoyl-CoA + H2O <=> 3-Hydroxy-5-methylhex-4-enoyl-CoA (R08093, EC 4.2.1.17). Catalysed by enoyl-CoA hydratase: L2X98_02400.
* 5-Methyl-3-oxo-4-hexenoyl-CoA <=> 3-Methylcrotonyl-CoA. 5-Methyl-3-oxo-4-hexenoyl-CoA + CoA <=> 3-Methylcrotonyl-CoA + Acetyl-CoA (R08095, EC 2.3.1.16). Catalysed by acetyl-CoA acyltransferase: L2X98_14785, L2X98_28985.
* 2,3,4,5-Tetrahydrodipicolinate <=> (2S,4S)-4-Hydroxy-2,3,4,5-tetrahydrodipicolinate. 2,3,4,5-Tetrahydrodipicolinate + NAD+ + H2O <=> (2S,4S)-4-Hydroxy-2,3,4,5-tetrahydrodipicolinate + NADH + H+ (R04198, EC 1.17.1.8). Catalysed by 4-hydroxy-tetrahydrodipicolinate reductase: dapB (L2X98_32945).
* 2,3,4,5-Tetrahydrodipicolinate <=> (2S,4S)-4-Hydroxy-2,3,4,5-tetrahydrodipicolinate. 2,3,4,5-Tetrahydrodipicolinate + NADP+ + H2O <=> (2S,4S)-4-Hydroxy-2,3,4,5-tetrahydrodipicolinate + NADPH + H+ (R04199, EC 1.17.1.8). Catalysed by 4-hydroxy-tetrahydrodipicolinate reductase: dapB.
* Protoanemonin <=> cis-Acetylacrylate. Protoanemonin + H2O <=> cis-Acetylacrylate (R05510, EC 3.1.1.45). Catalysed by carboxymethylenebutenolidase: L2X98_33195.
* cis-4-Carboxymethylenebut-2-en-4-olide <=> 2-Maleylacetate. cis-4-Carboxymethylenebut-2-en-4-olide + H2O <=> 2-Maleylacetate (R03893, EC 3.1.1.45). Catalysed by carboxymethylenebutenolidase: L2X98_33195.
* 3-Sulfocatechol <=> 2-Hydroxymuconate. 3-Sulfocatechol + Oxygen + H2O <=> 2-Hydroxymuconate + Sulfite (R07795, EC 1.13.11.2). Catalysed by catechol 2,3-dioxygenase: L2X98_23955.
* 1,2-Dichloroethane <=> 2-Chloroethanol. 1,2-Dichloroethane + H2O <=> 2-Chloroethanol + Hydrochloric acid (R05284, EC 3.8.1.5). Catalysed by haloalkane dehalogenase: L2X98_33055.
* Chloroacetaldehyde <=> Chloroacetic acid. Chloroacetaldehyde + NAD+ + H2O <=> Chloroacetic acid + NADH + H+ (R05286, EC 1.2.1.3). Catalysed by aldehyde dehydrogenase (NAD+): L2X98_31165.
* trans-1,3-Dichloropropene <=> trans-3-Chloro-2-propene-1-ol. trans-1,3-Dichloropropene + H2O <=> trans-3-Chloro-2-propene-1-ol + Hydrochloric acid (R05367, EC 3.8.1.5). Catalysed by haloalkane dehalogenase: L2X98_33055.
* trans-3-Chloro-2-propene-1-ol <=> trans-3-Chloroallyl aldehyde. trans-3-Chloro-2-propene-1-ol + NAD+ <=> trans-3-Chloroallyl aldehyde + NADH + H+ (R05233, EC 1.1.1.1). Catalysed by alcohol dehydrogenase, propanol-preferring: L2X98_30940.
* trans-3-Chloroallyl aldehyde <=> trans-3-Chloroacrylic acid. trans-3-Chloroallyl aldehyde + H2O <=> trans-3-Chloroacrylic acid + 2 H+ (R05237, EC 1.2.1.3). Catalysed by aldehyde dehydrogenase (NAD+): L2X98_31165.
* cis-1,3-Dichloropropene <=> cis-3-Chloro-2-propene-1-ol. cis-1,3-Dichloropropene + H2O <=> cis-3-Chloro-2-propene-1-ol + Hydrochloric acid (R05368, EC 3.8.1.5). Catalysed by haloalkane dehalogenase: L2X98_33055.
* cis-3-Chloro-2-propene-1-ol <=> cis-3-Chloroallyl aldehyde. cis-3-Chloro-2-propene-1-ol + NAD+ <=> cis-3-Chloroallyl aldehyde + NADH + H+ (R05234, EC 1.1.1.1). Catalysed by alcohol dehydrogenase, propanol-preferring: L2X98_30940.
* cis-3-Chloroallyl aldehyde <=> cis-3-Chloroacrylic acid. cis-3-Chloroallyl aldehyde + H2O <=> cis-3-Chloroacrylic acid + 2 H+ (R05238, EC 1.2.1.3). Catalysed by aldehyde dehydrogenase (NAD+): L2X98_31165.
* 1,3,4,6-Tetrachloro-1,4-cyclohexadiene <=> 2,4,5-Trichloro-2,5-cyclohexadiene-1-ol. 1,3,4,6-Tetrachloro-1,4-cyclohexadiene + H2O <=> 2,4,5-Trichloro-2,5-cyclohexadiene-1-ol + Hydrochloric acid (R05369, EC 3.8.1.5). Catalysed by haloalkane dehalogenase: L2X98_33055.
* 2,4,5-Trichloro-2,5-cyclohexadiene-1-ol <=> 2,5-Dichloro-2,5-cyclohexadiene-1,4-diol. 2,4,5-Trichloro-2,5-cyclohexadiene-1-ol + H2O <=> 2,5-Dichloro-2,5-cyclohexadiene-1,4-diol + Hydrochloric acid (R05370, EC 3.8.1.5). Catalysed by haloalkane dehalogenase: L2X98_33055.
* 2,4-Dichlorophenol <=> 3,5-Dichlorocatechol. 2,4-Dichlorophenol + Oxygen + NADPH + H+ <=> 3,5-Dichlorocatechol + NADP+ + H2O (R03997, EC 1.14.13.20). Catalysed by 2,4-dichlorophenol 6-monooxygenase: L2X98_27600, L2X98_30500.
* 3-Vinylcatechol <=> 2-Hydroxy-6-oxoocta-2,4,7-trienoate. 3-Vinylcatechol + Oxygen <=> 2-Hydroxy-6-oxoocta-2,4,7-trienoate (R05404, EC 1.13.11.2). Catalysed by catechol 2,3-dioxygenase: L2X98_23955.
* Benzoylacetyl-CoA <=> Benzoyl-CoA. Benzoylacetyl-CoA + CoA <=> Benzoyl-CoA + Acetyl-CoA (R05506, EC 2.3.1.16). Catalysed by acetyl-CoA acyltransferase: L2X98_14785, L2X98_28985.
* 4-Chlorophenol <=> 4-Chlorocatechol. 4-Chlorophenol + Oxygen + NADPH + H+ <=> 4-Chlorocatechol + NADP+ + H2O (R05441, EC 1.14.13.20). Catalysed by 2,4-dichlorophenol 6-monooxygenase: L2X98_27600, L2X98_30500.
* 4-Chlorocatechol <=> 5-Chloro-2-hydroxymuconic semialdehyde. 4-Chlorocatechol + Oxygen <=> 5-Chloro-2-hydroxymuconic semialdehyde (R05406, EC 1.13.11.2). Catalysed by catechol 2,3-dioxygenase: L2X98_23955.
* cis-2-Chloro-4-carboxymethylenebut-2-en-1,4-olide <=> 2-Chloromaleylacetate. cis-2-Chloro-4-carboxymethylenebut-2-en-1,4-olide + H2O <=> 2-Chloromaleylacetate (R05511, EC 3.1.1.45). Catalysed by carboxymethylenebutenolidase: L2X98_33195.
* trans-4-Carboxymethylenebut-2-en-4-olide <=> 2-Maleylacetate. trans-4-Carboxymethylenebut-2-en-4-olide + H2O <=> 2-Maleylacetate (R06838, EC 3.1.1.45). Catalysed by carboxymethylenebutenolidase: L2X98_33195.
* 2,5-Dichloro-carboxymethylenebut-2-en-4-olide <=> 2,5-Dichloro-4-oxohex-2-enedioate. 2,5-Dichloro-carboxymethylenebut-2-en-4-olide + H2O <=> 2,5-Dichloro-4-oxohex-2-enedioate (R06835, EC 3.1.1.45). Catalysed by carboxymethylenebutenolidase: L2X98_33195.
* 1-Hydroxymethylnaphthalene <=> 1-Naphthaldehyde. 1-Hydroxymethylnaphthalene + NAD+ <=> 1-Naphthaldehyde + NADH + H+ (R06917, EC 1.1.1.1). Catalysed by alcohol dehydrogenase, propanol-preferring: L2X98_30940.
* (2-Naphthyl)methanol <=> 2-Naphthaldehyde. (2-Naphthyl)methanol + NAD+ <=> 2-Naphthaldehyde + NADH + H+ (R06927, EC 1.1.1.1). Catalysed by alcohol dehydrogenase, propanol-preferring: L2X98_30940.
* 2-Phenylacetamide <=> Phenylacetic acid. 2-Phenylacetamide + H2O <=> Phenylacetic acid + Ammonia (R02540, EC 3.5.1.4). Catalysed by amidase: L2X98_31385, L2X98_31625.
* beta-1,2,3,4,5,6-Hexachlorocyclohexane <=> beta-2,3,4,5,6-Pentachlorocyclohexanol. beta-1,2,3,4,5,6-Hexachlorocyclohexane + H2O <=> beta-2,3,4,5,6-Pentachlorocyclohexanol + Hydrochloric acid (R07669, EC 3.8.1.5). Catalysed by haloalkane dehalogenase: L2X98_33055.
* beta-2,3,4,5,6-Pentachlorocyclohexanol <=> beta-2,3,5,6-Tetrachloro-1,4-cyclohexanediol. beta-2,3,4,5,6-Pentachlorocyclohexanol + H2O <=> beta-2,3,5,6-Tetrachloro-1,4-cyclohexanediol + Hydrochloric acid (R07670, EC 3.8.1.5). Catalysed by haloalkane dehalogenase: L2X98_33055.
* Benzamide <=> Benzoate. Benzamide + H2O <=> Benzoate + Ammonia (R05590, EC 3.5.1.4). Catalysed by amidase: L2X98_31385, L2X98_31625.
* Trinitrotoluene <=> 4-Hydroxylamino-2,6-dinitrotoluene. Trinitrotoluene + 2 NADPH + 2 H+ <=> 4-Hydroxylamino-2,6-dinitrotoluene + 2 NADP+ + H2O (R08014, EC 1.-.-.-). Catalysed by N-ethylmaleimide reductase: L2X98_28145.
* Trinitrotoluene <=> 4-Hydroxylamino-2,6-dinitrotoluene. Trinitrotoluene + 2 NADH + 2 H+ <=> 4-Hydroxylamino-2,6-dinitrotoluene + 2 NAD+ + H2O (R08017, EC 1.-.-.-). Catalysed by N-ethylmaleimide reductase: L2X98_28145.
* Trinitrotoluene <=> 2-Hydroxylamino-4,6-dinitrotoluene. Trinitrotoluene + 2 NADH + 2 H+ <=> 2-Hydroxylamino-4,6-dinitrotoluene + 2 NAD+ + H2O (R08042, EC 1.-.-.-). Catalysed by N-ethylmaleimide reductase: L2X98_28145.
* 5-Fluoromuconolactone <=> 2-Maleylacetate. 5-Fluoromuconolactone + H2O <=> 2-Maleylacetate + Hydrofluoric acid (R08120, EC 3.1.1.45). Catalysed by carboxymethylenebutenolidase: L2X98_33195.
* 4-Fluoromuconolactone <=> 2-Maleylacetate. 4-Fluoromuconolactone + H2O <=> 2-Maleylacetate + Hydrofluoric acid (R08121, EC 3.1.1.45). Catalysed by carboxymethylenebutenolidase: L2X98_33195.
* 2,3,5-Trichlorodienelactone <=> 2,3,5-Trichloromaleylacetate. 2,3,5-Trichlorodienelactone + H2O <=> 2,3,5-Trichloromaleylacetate (R09136, EC 3.1.1.45). Catalysed by carboxymethylenebutenolidase: L2X98_33195.
* 3-Chloro-2-methyldienelactone <=> 3-Chloro-2-methylmaleylacetate. 3-Chloro-2-methyldienelactone + H2O <=> 3-Chloro-2-methylmaleylacetate (R09220, EC 3.1.1.45). Catalysed by carboxymethylenebutenolidase: L2X98_33195.
* 2-Chloro-5-methyl-cis-dienelactone <=> 2-Chloro-5-methylmaleylacetate. 2-Chloro-5-methyl-cis-dienelactone + H2O <=> 2-Chloro-5-methylmaleylacetate (R09222, EC 3.1.1.45). Catalysed by carboxymethylenebutenolidase: L2X98_33195.
* 3-O-Methylgallate <=> Gallate. 3-O-Methylgallate + Tetrahydrofolate <=> Gallate + 5-Methyltetrahydrofolate (R09271, EC 2.1.1.341). Catalysed by vanillate/3-O-methylgallate O-demethylase: L2X98_21655, L2X98_24855, L2X98_30345, L2X98_30375, L2X98_30535.
* 1D-chiro-Inositol <=> 1-Keto-D-chiro-inositol. 1D-chiro-Inositol + NAD+ <=> 1-Keto-D-chiro-inositol + NADH + H+ (R09951, EC 1.1.1.369). Catalysed by myo-inositol 2-dehydrogenase / D-chiro-inositol 1-dehydrogenase: L2X98_28885.
* 3,24-Dioxocholest-4-en-26-oyl-CoA <=> 3-Oxochol-4-en-24-oyl-CoA. 3,24-Dioxocholest-4-en-26-oyl-CoA + CoA <=> 3-Oxochol-4-en-24-oyl-CoA + Propanoyl-CoA (R13467, EC 2.3.1.16). Catalysed by acetyl-CoA acyltransferase: L2X98_14785, L2X98_28985.
* 3,22-Dioxochol-4-en-24-oyl-CoA <=> 3-Oxopregnene-20-carboxyl-CoA. 3,22-Dioxochol-4-en-24-oyl-CoA + CoA <=> 3-Oxopregnene-20-carboxyl-CoA + Acetyl-CoA (R13471, EC 2.3.1.16). Catalysed by acetyl-CoA acyltransferase: L2X98_14785, L2X98_28985.
* 3-[(3aS,4S,5R,7aS)-5-Hydroxy-7a-methyl-1-oxooctahydro-1H-inden-4-yl]-3-oxopropanoyl-CoA <=> (3aS,4S,5R,7aS)-5-Hydroxy-7a-methyl-1-oxooctahydro-1H-indene-4-carboxyl-CoA + Acetyl-CoA. 3-[(3aS,4S,5R,7aS)-5-Hydroxy-7a-methyl-1-oxooctahydro-1H-inden-4-yl]-3-oxopropanoyl-CoA + CoA <=> (3aS,4S,5R,7aS)-5-Hydroxy-7a-methyl-1-oxooctahydro-1H-indene-4-carboxyl-CoA + Acetyl-CoA (R13479, EC 2.3.1.16). Catalysed by acetyl-CoA acyltransferase: L2X98_14785, L2X98_28985.
* 9-Carboxy-6-methyl-3,7-dioxononanoyl-CoA <=> 7-Carboxy-4-methyl-5-oxoheptanoyl-CoA. 9-Carboxy-6-methyl-3,7-dioxononanoyl-CoA + CoA <=> 7-Carboxy-4-methyl-5-oxoheptanoyl-CoA + Acetyl-CoA (R13483, EC 2.3.1.16). Catalysed by acetyl-CoA acyltransferase: L2X98_14785, L2X98_28985.
